Biosynthesis of amino acids - Francisella tularensis subsp. tularensis NE061598
KEGG pathway ftr01230
Organism: Francisella tularensis subsp. tularensis NE061598 (Prokaryotes > Bacteria > other Gammaproteobacteria > Francisella)
Projected from a reference pathway through KEGG orthologs, so not all of it need apply to this organism.
Class: Pathway map

Shikimate pathway, phosphoenolpyruvate + erythrose-4P => chorismate (module M00022, complete in this genome):
1. Phosphoenolpyruvate + D-Erythrose 4-phosphate => 2-Dehydro-3-deoxy-D-arabino-heptonate 7-phosphate. Phosphoenolpyruvate + D-Erythrose 4-phosphate + H2O <=> 2-Dehydro-3-deoxy-D-arabino-heptonate 7-phosphate + Orthophosphate (R01826, EC 2.5.1.54). Catalysed by 3-deoxy-7-phosphoheptulonate synthase: NE061598_05515.
2. 2-Dehydro-3-deoxy-D-arabino-heptonate 7-phosphate => 3-Dehydroquinate. 2-Dehydro-3-deoxy-D-arabino-heptonate 7-phosphate <=> 3-Dehydroquinate + Orthophosphate (R03083, EC 4.2.3.4). Catalysed by 3-dehydroquinate synthase: aroB (NE061598_06670).
3. 3-Dehydroquinate => 3-Dehydroshikimate. 3-Dehydroquinate <=> 3-Dehydroshikimate + H2O (R03084, EC 4.2.1.10). Catalysed by 3-dehydroquinate dehydratase II: NE061598_02630.
4. 3-Dehydroshikimate => Shikimate. Shikimate + NADP+ <=> 3-Dehydroshikimate + NADPH + H+ (R02413, EC 1.1.1.25). Catalysed by shikimate dehydrogenase: NE061598_01355.
5. Shikimate => Shikimate 3-phosphate. ATP + Shikimate <=> ADP + Shikimate 3-phosphate (R02412, EC 2.7.1.71). Catalysed by shikimate kinase: aroK (NE061598_06675).
6. Shikimate 3-phosphate => 5-O-(1-Carboxyvinyl)-3-phosphoshikimate. Phosphoenolpyruvate + Shikimate 3-phosphate <=> Orthophosphate + 5-O-(1-Carboxyvinyl)-3-phosphoshikimate (R03460, EC 2.5.1.19). Catalysed by 3-phosphoshikimate 1-carboxyvinyltransferase: NE061598_03360.
7. 5-O-(1-Carboxyvinyl)-3-phosphoshikimate => Chorismate. 5-O-(1-Carboxyvinyl)-3-phosphoshikimate <=> Chorismate + Orthophosphate (R01714, EC 4.2.3.5). Catalysed by chorismate synthase: NE061598_05030.

Tryptophan biosynthesis, chorismate => tryptophan (module M00023, complete in this genome):
1. Chorismate => Anthranilate. Chorismate + Ammonia <=> Anthranilate + Pyruvate + H2O (R00985, EC 4.1.3.27). Catalysed by anthranilate synthase component I: NE061598_10505; anthranilate synthase component II: NE061598_05415, NE061598_10500. Alternatively: Chorismate + L-Glutamine <=> Anthranilate + Pyruvate + L-Glutamate (R00986, EC 4.1.3.27). Catalysed by anthranilate synthase component I: NE061598_10505; anthranilate synthase component II: NE061598_05415, NE061598_10500.
2. Anthranilate => N-(5-Phospho-D-ribosyl)anthranilate. N-(5-Phospho-D-ribosyl)anthranilate + Diphosphate <=> Anthranilate + 5-Phospho-alpha-D-ribose 1-diphosphate (R01073, EC 2.4.2.18). Catalysed by anthranilate phosphoribosyltransferase: trpD (NE061598_10495).
3. N-(5-Phospho-D-ribosyl)anthranilate <=> 1-(2-Carboxyphenylamino)-1-deoxy-D-ribulose 5-phosphate (R03509, EC 5.3.1.24). Catalysed by indole-3-glycerol phosphate synthase / phosphoribosylanthranilate isomerase: NE061598_10460.
4. 1-(2-Carboxyphenylamino)-1-deoxy-D-ribulose 5-phosphate => Indoleglycerol phosphate. 1-(2-Carboxyphenylamino)-1-deoxy-D-ribulose 5-phosphate <=> Indoleglycerol phosphate + CO2 + H2O (R03508, EC 4.1.1.48). Catalysed by indole-3-glycerol phosphate synthase / phosphoribosylanthranilate isomerase: NE061598_10460.
5. Indoleglycerol phosphate => L-Tryptophan. L-Serine + Indoleglycerol phosphate <=> L-Tryptophan + D-Glyceraldehyde 3-phosphate + H2O (R02722, EC 4.2.1.20). Catalysed by tryptophan synthase alpha chain: trpA (NE061598_10325); tryptophan synthase beta chain: NE061598_10330.

Glycolysis, core module involving three-carbon compounds (module M00002, complete in this genome):
1. Glycerone phosphate <=> D-Glyceraldehyde 3-phosphate. D-Glyceraldehyde 3-phosphate <=> Glycerone phosphate (R01015, EC 5.3.1.1). Catalysed by triosephosphate isomerase (TIM): NE061598_00435.
2. D-Glyceraldehyde 3-phosphate <=> 3-Phospho-D-glyceroyl phosphate. D-Glyceraldehyde 3-phosphate + Orthophosphate + NAD+ <=> 3-Phospho-D-glyceroyl phosphate + NADH + H+ (R01061, EC 1.2.1.12). Catalysed by glyceraldehyde 3-phosphate dehydrogenase (phosphorylating): NE061598_07590.
3. 3-Phospho-D-glyceroyl phosphate <=> 3-Phospho-D-glycerate. ATP + 3-Phospho-D-glycerate <=> ADP + 3-Phospho-D-glyceroyl phosphate (R01512, EC 2.7.2.3). Catalysed by phosphoglycerate kinase: NE061598_07585.
4. 3-Phospho-D-glycerate <=> 2-Phospho-D-glycerate. 2-Phospho-D-glycerate <=> 3-Phospho-D-glycerate (R01518, EC 5.4.2.12). Catalysed by 2,3-bisphosphoglycerate-independent phosphoglycerate mutase: NE061598_09810.
5. 2-Phospho-D-glycerate <=> Phosphoenolpyruvate. 2-Phospho-D-glycerate <=> Phosphoenolpyruvate + H2O (R00658, EC 4.2.1.11). Catalysed by enolase 1/2/3: NE061598_04045.
6. Phosphoenolpyruvate => Pyruvate. ATP + Pyruvate <=> ADP + Phosphoenolpyruvate (R00200, EC 2.7.1.40). Catalysed by pyruvate kinase: NE061598_07580.

Serine biosynthesis, glycerate-3P => serine (module M00020, complete in this genome):
1. 3-Phospho-D-glycerate <=> 3-Phosphonooxypyruvate. 3-Phospho-D-glycerate + NAD+ <=> 3-Phosphonooxypyruvate + NADH + H+ (R01513, EC 1.1.1.95). Catalysed by D-3-phosphoglycerate dehydrogenase / 2-oxoglutarate reductase: NE061598_07120.
2. 3-Phosphonooxypyruvate <=> O-Phospho-L-serine. O-Phospho-L-serine + 2-Oxoglutarate <=> 3-Phosphonooxypyruvate + L-Glutamate (R04173, EC 2.6.1.52). Catalysed by phosphoserine aminotransferase: NE061598_03175.
3. O-Phospho-L-serine => L-Serine. O-Phospho-L-serine + H2O <=> L-Serine + Orthophosphate (R00582, EC 3.1.3.3). Catalysed by phosphoserine phosphatase: NE061598_03240.

Citrate cycle, first carbon oxidation, oxaloacetate => 2-oxoglutarate (module M00010, complete in this genome):
1. Oxaloacetate + Acetyl-CoA => Citrate. Citrate + CoA <=> Acetyl-CoA + H2O + Oxaloacetate (R00351, EC 2.3.3.1). Catalysed by citrate synthase: NE061598_00390.
2. Citrate => Isocitrate. Citrate <=> cis-Aconitate + H2O (R01325, EC 4.2.1.3). Catalysed by aconitate hydratase A / 2-methylisocitrate dehydratase: NE061598_00475. Then: Isocitrate <=> cis-Aconitate + H2O (R01900, EC 4.2.1.3). Catalysed by aconitate hydratase A / 2-methylisocitrate dehydratase: NE061598_00475. Alternatively: Citrate <=> Isocitrate (R01324, EC 4.2.1.3). Catalysed by aconitate hydratase A / 2-methylisocitrate dehydratase: NE061598_00475.
3. Isocitrate => 2-Oxoglutarate. Isocitrate + NADP+ <=> Oxalosuccinate + NADPH + H+ (R01899, EC 1.1.1.42). Catalysed by isocitrate dehydrogenase: NE061598_08535. Then: Oxalosuccinate <=> 2-Oxoglutarate + CO2 (R00268, EC 1.1.1.42). Catalysed by isocitrate dehydrogenase: NE061598_08535. Alternatively: Isocitrate + NADP+ <=> 2-Oxoglutarate + CO2 + NADPH + H+ (R00267, EC 1.1.1.42). Catalysed by isocitrate dehydrogenase: NE061598_08535.

Pentose phosphate pathway, non-oxidative phase, fructose-6P => ribose-5P (module M00007, complete in this genome):
1. D-Fructose 6-phosphate + D-Glyceraldehyde 3-phosphate <=> D-Erythrose 4-phosphate + D-Xylulose 5-phosphate (R01067, EC 2.2.1.1). Catalysed by transketolase: NE061598_07595.
2. D-Erythrose 4-phosphate + D-Fructose 6-phosphate <=> Sedoheptulose 7-phosphate + D-Glyceraldehyde 3-phosphate. Reaction R08575. No gene is listed for this step.
3. Sedoheptulose 7-phosphate + D-Glyceraldehyde 3-phosphate <=> D-Ribose 5-phosphate + D-Xylulose 5-phosphate (R01641, EC 2.2.1.1). Catalysed by transketolase: NE061598_07595.
4. D-Xylulose 5-phosphate <=> D-Ribulose 5-phosphate. D-Ribulose 5-phosphate <=> D-Xylulose 5-phosphate (R01529, EC 5.1.3.1). Catalysed by ribulose-phosphate 3-epimerase: NE061598_04535.
5. D-Ribulose 5-phosphate <=> D-Ribose 5-phosphate. Reaction R01056. No gene is listed for this step.

Valine/isoleucine biosynthesis, pyruvate => valine / 2-oxobutanoate => isoleucine (module M00019, partly present):
1. Pyruvate => (S)-2-Acetolactate. (S)-2-Acetolactate + CO2 <=> 2 Pyruvate (R00226, EC 2.2.1.6). Catalysed by acetolactate synthase I/III small subunit: NE061598_03675.
2. (S)-2-Acetolactate => 3-Hydroxy-3-methyl-2-oxobutanoic acid. Reaction R05071. No gene is listed for this step.
3. 3-Hydroxy-3-methyl-2-oxobutanoic acid => (R)-2,3-Dihydroxy-3-methylbutanoate. Reaction R04440. No gene is listed for this step.
4. (R)-2,3-Dihydroxy-3-methylbutanoate => 3-Methyl-2-oxobutanoic acid. (R)-2,3-Dihydroxy-3-methylbutanoate <=> 3-Methyl-2-oxobutanoic acid + H2O (R04441, EC 4.2.1.9). Catalysed by dihydroxy-acid dehydratase: NE061598_03660.
5. 3-Methyl-2-oxobutanoic acid <=> L-Valine. L-Valine + 2-Oxoglutarate <=> 3-Methyl-2-oxobutanoic acid + L-Glutamate (R01214, EC 2.6.1.42). Catalysed by branched-chain amino acid aminotransferase: NE061598_01430.
6. New starting compound: 2-Oxobutanoate => (S)-2-Aceto-2-hydroxybutanoate. Pyruvate + 2-Oxobutanoate <=> (S)-2-Aceto-2-hydroxybutanoate + CO2 (R08648, EC 2.2.1.6). Catalysed by acetolactate synthase I/III small subunit: NE061598_03675.
7. (S)-2-Aceto-2-hydroxybutanoate => (R)-3-Hydroxy-3-methyl-2-oxopentanoate. Reaction R05069. No gene is listed for this step.
8. (R)-3-Hydroxy-3-methyl-2-oxopentanoate => (R)-2,3-Dihydroxy-3-methylpentanoate. Reaction R05068. No gene is listed for this step.
9. (R)-2,3-Dihydroxy-3-methylpentanoate => (S)-3-Methyl-2-oxopentanoic acid. (R)-2,3-Dihydroxy-3-methylpentanoate <=> (S)-3-Methyl-2-oxopentanoic acid + H2O (R05070, EC 4.2.1.9). Catalysed by dihydroxy-acid dehydratase: NE061598_03660.
10. (S)-3-Methyl-2-oxopentanoic acid <=> L-Isoleucine. L-Isoleucine + 2-Oxoglutarate <=> (S)-3-Methyl-2-oxopentanoic acid + L-Glutamate (R02199, EC 2.6.1.42). Catalysed by branched-chain amino acid aminotransferase: NE061598_01430.

Phenylalanine biosynthesis, chorismate => phenylpyruvate => phenylalanine (module M00024, partly present):
1. Chorismate <=> Prephenate (R01715, EC 5.4.99.5). Catalysed by chorismate mutase: NE061598_09295; chorismate mutase: NE061598_04780.
2. Prephenate => Phenylpyruvate. Prephenate <=> Phenylpyruvate + H2O + CO2 (R01373, EC 4.2.1.51). Catalysed by prephenate dehydratase: NE061598_03285.
3. Phenylpyruvate => L-Phenylalanine. L-Phenylalanine + 2-Oxoglutarate <=> Phenylpyruvate + L-Glutamate (R00694, EC 2.6.1.1). Catalysed by aspartate aminotransferase: NE061598_05080, NE061598_06740.

Further reactions:
* 4-Phospho-L-aspartate => L-Aspartate 4-semialdehyde. L-Aspartate 4-semialdehyde + Orthophosphate + NADP+ <=> 4-Phospho-L-aspartate + NADPH + H+ (R02291, EC 1.2.1.11). Catalysed by aspartate-semialdehyde dehydrogenase: NE061598_02360.
* L-Methionine => S-Adenosyl-L-methionine. Orthophosphate + Diphosphate + S-Adenosyl-L-methionine <=> ATP + L-Methionine + H2O (R00177, EC 2.5.1.6). Catalysed by S-adenosylmethionine synthetase: NE061598_00850.
* O-Phospho-L-homoserine => L-Threonine. O-Phospho-L-homoserine + H2O <=> L-Threonine + Orthophosphate (R01466, EC 4.2.3.1). Catalysed by threonine synthase: NE061598_02390.
* D-Fructose 1,6-bisphosphate <=> D-Glyceraldehyde 3-phosphate. D-Fructose 1,6-bisphosphate <=> Glycerone phosphate + D-Glyceraldehyde 3-phosphate (R01068, EC 4.1.2.13). Catalysed by fructose-bisphosphate aldolase, class II: NE061598_07575.
* (S)-1-Pyrroline-5-carboxylate => L-Proline. L-Proline + NADP+ <=> (S)-1-Pyrroline-5-carboxylate + NADPH + H+ (R01251, EC 1.5.1.2). Catalysed by pyrroline-5-carboxylate reductase: NE061598_08750.
* 3-(4-Hydroxyphenyl)pyruvate => L-Tyrosine. L-Tyrosine + 2-Oxoglutarate <=> 3-(4-Hydroxyphenyl)pyruvate + L-Glutamate (R00734, EC 2.6.1.1). Catalysed by aspartate aminotransferase: NE061598_05080, NE061598_06740.
* L-Arogenate => L-Phenylalanine. L-Arogenate <=> L-Phenylalanine + H2O + CO2 (R00691, EC 4.2.1.51). Catalysed by prephenate dehydratase: NE061598_03285.
* D-Ribose 5-phosphate => 5-Phospho-alpha-D-ribose 1-diphosphate. ATP + D-Ribose 5-phosphate <=> AMP + 5-Phospho-alpha-D-ribose 1-diphosphate (R01049, EC 2.7.6.1). Catalysed by ribose-phosphate pyrophosphokinase: NE061598_03855.
* 3-Methyl-2-oxobutanoic acid => alpha-Isopropylmalate. alpha-Isopropylmalate + CoA <=> Acetyl-CoA + 3-Methyl-2-oxobutanoic acid + H2O (R01213, EC 2.3.3.13). Catalysed by 2-isopropylmalate synthase: NE061598_01435.
* L-Aspartate <=> Oxaloacetate. L-Aspartate + 2-Oxoglutarate <=> Oxaloacetate + L-Glutamate (R00355, EC 2.6.1.1). Catalysed by aspartate aminotransferase: NE061598_05080, NE061598_06740.
* L-Aspartate => L-Asparagine. ATP + L-Aspartate + L-Glutamine + H2O <=> AMP + Diphosphate + L-Asparagine + L-Glutamate (R00578, EC 6.3.5.4). Catalysed by asparagine synthase (glutamine-hydrolysing): NE061598_08135.
* L-Glutamate => L-Glutamine. ATP + L-Glutamate + Ammonia <=> ADP + Orthophosphate + L-Glutamine (R00253, EC 6.3.1.2). Catalysed by glutamine synthetase: NE061598_01110.
* Glycine <=> L-Serine. 5,10-Methylenetetrahydrofolate + Glycine + H2O <=> Tetrahydrofolate + L-Serine (R00945, EC 2.1.2.1). Catalysed by glycine hydroxymethyltransferase: glyA (NE061598_07180).
* L-Serine => Pyruvate. L-Serine <=> Pyruvate + Ammonia (R00220, EC 4.3.1.17). Catalysed by L-serine dehydratase: NE061598_03295.
* (S)-1-Pyrroline-5-carboxylate => L-Proline. L-Proline + NAD+ <=> (S)-1-Pyrroline-5-carboxylate + NADH + H+ (R01248, EC 1.5.1.2). Catalysed by pyrroline-5-carboxylate reductase: NE061598_08750.
* L-Leucine <=> 4-Methyl-2-oxopentanoate. L-Leucine + 2-Oxoglutarate <=> 4-Methyl-2-oxopentanoate + L-Glutamate (R01090, EC 2.6.1.42). Catalysed by branched-chain amino acid aminotransferase: NE061598_01430.

Modules complete in this genome:
* Serine biosynthesis, glycerate-3P => serine (M00020)
* Shikimate pathway, phosphoenolpyruvate + erythrose-4P => chorismate (M00022)
* Tryptophan biosynthesis, chorismate => tryptophan (M00023)
* Citrate cycle, first carbon oxidation, oxaloacetate => 2-oxoglutarate (M00010)
* Glycolysis, core module involving three-carbon compounds (M00002)
* PRPP biosynthesis, ribose-5P => PRPP (M00005)
* Pentose phosphate pathway, non-oxidative phase, fructose-6P => ribose-5P (M00007)
